Biosynthesis of secondary metabolites - Pseudomonas juntendi (part 1 of 3)
KEGG pathway pju01110
Organism: Pseudomonas juntendi (Prokaryotes > Bacteria > other Gammaproteobacteria > Pseudomonas)
Genes are placed on KEGG's reference pathway by orthology. The organism may not use every step.
Class: Pathway map

Valine/isoleucine biosynthesis, pyruvate => valine / 2-oxobutanoate => isoleucine (module M00019, complete in this genome):
Step 1: Pyruvate <=> (S)-2-Acetolactate. (S)-2-Acetolactate + CO2 <=> 2 Pyruvate (R00226, EC 2.2.1.6). Catalysed by acetolactate synthase I/II/III large subunit: L1P09_12240, L1P09_19325, L1P09_20155, L1P09_21500; acetolactate synthase I/III small subunit: ilvN (L1P09_21495).
Step 2: (S)-2-Acetolactate <=> 3-Hydroxy-3-methyl-2-oxobutanoic acid (R05071, EC 1.1.1.86). Catalysed by ketol-acid reductoisomerase: ilvC (L1P09_21490).
Step 3: 3-Hydroxy-3-methyl-2-oxobutanoic acid <=> (R)-2,3-Dihydroxy-3-methylbutanoate. (R)-2,3-Dihydroxy-3-methylbutanoate + NADP+ <=> 3-Hydroxy-3-methyl-2-oxobutanoic acid + NADPH + H+ (R04440, EC 1.1.1.86). Catalysed by ketol-acid reductoisomerase: ilvC.
- Alternative to steps 2-3: (S)-2-Acetolactate => (R)-2,3-Dihydroxy-3-methylbutanoate. (R)-2,3-Dihydroxy-3-methylbutanoate + NADP+ <=> (S)-2-Acetolactate + NADPH + H+ (R04439, EC 1.1.1.86). Catalysed by ketol-acid reductoisomerase: ilvC.
Step 4: (R)-2,3-Dihydroxy-3-methylbutanoate <=> 3-Methyl-2-oxobutanoic acid. (R)-2,3-Dihydroxy-3-methylbutanoate <=> 3-Methyl-2-oxobutanoic acid + H2O (R04441, EC 4.2.1.9). Catalysed by dihydroxy-acid dehydratase: ilvD (L1P09_23860).
Step 5: 3-Methyl-2-oxobutanoic acid <=> L-Valine. L-Valine + 2-Oxoglutarate <=> 3-Methyl-2-oxobutanoic acid + L-Glutamate (R01214, EC 2.6.1.42). Catalysed by branched-chain amino acid aminotransferase: L1P09_13750.
Step 6: New starting compound: 2-Oxobutanoate <=> (S)-2-Aceto-2-hydroxybutanoate. Pyruvate + 2-Oxobutanoate <=> (S)-2-Aceto-2-hydroxybutanoate + CO2 (R08648, EC 2.2.1.6). Catalysed by acetolactate synthase I/II/III large subunit: L1P09_12240, L1P09_19325, L1P09_20155, L1P09_21500; acetolactate synthase I/III small subunit: ilvN.
Step 7: (S)-2-Aceto-2-hydroxybutanoate <=> (R)-3-Hydroxy-3-methyl-2-oxopentanoate (R05069, EC 1.1.1.86). Catalysed by ketol-acid reductoisomerase: ilvC.
Step 8: (R)-3-Hydroxy-3-methyl-2-oxopentanoate <=> (R)-2,3-Dihydroxy-3-methylpentanoate. (R)-2,3-Dihydroxy-3-methylpentanoate + NADP+ <=> (R)-3-Hydroxy-3-methyl-2-oxopentanoate + NADPH + H+ (R05068, EC 1.1.1.86). Catalysed by ketol-acid reductoisomerase: ilvC.
Step 9: (R)-2,3-Dihydroxy-3-methylpentanoate <=> (S)-3-Methyl-2-oxopentanoic acid. (R)-2,3-Dihydroxy-3-methylpentanoate <=> (S)-3-Methyl-2-oxopentanoic acid + H2O (R05070, EC 4.2.1.9). Catalysed by dihydroxy-acid dehydratase: ilvD.
Step 10: (S)-3-Methyl-2-oxopentanoic acid <=> L-Isoleucine. L-Isoleucine + 2-Oxoglutarate <=> (S)-3-Methyl-2-oxopentanoic acid + L-Glutamate (R02199, EC 2.6.1.42). Catalysed by branched-chain amino acid aminotransferase: L1P09_13750.

Histidine biosynthesis, PRPP => histidine (module M00026, complete in this genome):
Step 1: 5-Phospho-alpha-D-ribose 1-diphosphate <=> 1-(5-Phospho-D-ribosyl)-ATP. 1-(5-Phospho-D-ribosyl)-ATP + Diphosphate <=> ATP + 5-Phospho-alpha-D-ribose 1-diphosphate (R01071, EC 2.4.2.17). Catalysed by ATP phosphoribosyltransferase: hisG (L1P09_04470); ATP phosphoribosyltransferase regulatory subunit: L1P09_22645.
Step 2: 1-(5-Phospho-D-ribosyl)-ATP <=> Phosphoribosyl-AMP. 1-(5-Phospho-D-ribosyl)-ATP + H2O <=> Phosphoribosyl-AMP + Diphosphate (R04035, EC 3.6.1.31). Catalysed by phosphoribosyl-ATP pyrophosphohydrolase: L1P09_23240.
Step 3: Phosphoribosyl-AMP <=> 5-(5-Phospho-D-ribosylaminoformimino)-1-(5-phosphoribosyl)-imidazole-4-carboxamide. Phosphoribosyl-AMP + H2O <=> 5-(5-Phospho-D-ribosylaminoformimino)-1-(5-phosphoribosyl)-imidazole-4-carboxamide (R04037, EC 3.5.4.19). Catalysed by phosphoribosyl-AMP cyclohydrolase: hisI (L1P09_23235).
Step 4: 5-(5-Phospho-D-ribosylaminoformimino)-1-(5-phosphoribosyl)-imidazole-4-carboxamide <=> N-(5'-Phospho-D-1'-ribulosylformimino)-5-amino-1-(5''-phospho-D-ribosyl)-4-imidazolecarboxamide (R04640, EC 5.3.1.16). Catalysed by phosphoribosylformimino-5-aminoimidazole carboxamide ribotide isomerase: hisA (L1P09_01275).
Step 5: N-(5'-Phospho-D-1'-ribulosylformimino)-5-amino-1-(5''-phospho-D-ribosyl)-4-imidazolecarboxamide <=> D-erythro-1-(Imidazol-4-yl)glycerol 3-phosphate. N-(5'-Phospho-D-1'-ribulosylformimino)-5-amino-1-(5''-phospho-D-ribosyl)-4-imidazolecarboxamide + L-Glutamine <=> D-erythro-1-(Imidazol-4-yl)glycerol 3-phosphate + 1-(5'-Phosphoribosyl)-5-amino-4-imidazolecarboxamide + L-Glutamate (R04558, EC 4.3.2.10). Catalysed by imidazole glycerol-phosphate synthase subunit HisF: hisF (L1P09_01280); imidazole glycerol-phosphate synthase subunit HisH: hisH (L1P09_01265).
Step 6: D-erythro-1-(Imidazol-4-yl)glycerol 3-phosphate <=> 3-(Imidazol-4-yl)-2-oxopropyl phosphate. D-erythro-1-(Imidazol-4-yl)glycerol 3-phosphate <=> 3-(Imidazol-4-yl)-2-oxopropyl phosphate + H2O (R03457, EC 4.2.1.19). Catalysed by imidazoleglycerol-phosphate dehydratase: hisB (L1P09_01260).
Step 7: 3-(Imidazol-4-yl)-2-oxopropyl phosphate <=> L-Histidinol phosphate. L-Histidinol phosphate + 2-Oxoglutarate <=> 3-(Imidazol-4-yl)-2-oxopropyl phosphate + L-Glutamate (R03243, EC 2.6.1.9). Catalysed by histidinol-phosphate aminotransferase: hisC (L1P09_04480).
Step 8: L-Histidinol phosphate <=> L-Histidinol. L-Histidinol phosphate + H2O <=> L-Histidinol + Orthophosphate (R03013, EC 3.1.3.15). Catalysed by histidinol-phosphatase: hisN (L1P09_13285); histidinol-phosphatase: L1P09_05875.
Step 9: L-Histidinol <=> L-Histidinal. L-Histidinol + NAD+ <=> L-Histidinal + NADH + H+ (R03012, EC 1.1.1.23). Catalysed by histidinol dehydrogenase: hisD (L1P09_04475).
Step 10: L-Histidinal <=> L-Histidine. L-Histidinal + H2O + NAD+ <=> L-Histidine + NADH + H+ (R01163, EC 1.1.1.23). Catalysed by histidinol dehydrogenase: hisD.

Heme biosynthesis, plants and bacteria, glutamate => heme (module M00121, complete in this genome):
Step 1: L-Glutamate <=> L-Glutamyl-tRNA(Glu). tRNA(Glu) + L-Glutamate + ATP <=> L-Glutamyl-tRNA(Glu) + Diphosphate + AMP (R05578, EC 6.1.1.17). Catalysed by glutamyl-tRNA synthetase: gltX (L1P09_18365).
Step 2: L-Glutamyl-tRNA(Glu) <=> (S)-4-Amino-5-oxopentanoate. L-Glutamyl-tRNA(Glu) + NADPH + H+ <=> (S)-4-Amino-5-oxopentanoate + tRNA(Glu) + NADP+ (R04109, EC 1.2.1.70). Catalysed by glutamyl-tRNA reductase: hemA (L1P09_03520).
Step 3: (S)-4-Amino-5-oxopentanoate <=> 5-Aminolevulinate. 5-Aminolevulinate <=> (S)-4-Amino-5-oxopentanoate (R02272, EC 5.4.3.8). Catalysed by glutamate-1-semialdehyde 2,1-aminomutase: hemL (L1P09_22090).
Step 4: 5-Aminolevulinate <=> Porphobilinogen. 2 5-Aminolevulinate <=> Porphobilinogen + 2 H2O (R00036, EC 4.2.1.24). Catalysed by porphobilinogen synthase: hemB (L1P09_11835).
Step 5: Porphobilinogen <=> Hydroxymethylbilane. 4 Porphobilinogen + H2O <=> Hydroxymethylbilane + 4 Ammonia (R00084, EC 2.5.1.61). Catalysed by hydroxymethylbilane synthase: hemC (L1P09_00775).
Step 6: Hydroxymethylbilane <=> Uroporphyrinogen III. Hydroxymethylbilane <=> Uroporphyrinogen III + H2O (R03165, EC 4.2.1.75). Catalysed by uroporphyrinogen-III synthase: L1P09_00780.
Step 7: Uroporphyrinogen III <=> Coproporphyrinogen III. Uroporphyrinogen III <=> Coproporphyrinogen III + 4 CO2 (R03197, EC 4.1.1.37). Catalysed by uroporphyrinogen decarboxylase: hemE (L1P09_23595).
Step 8: Coproporphyrinogen III <=> Protoporphyrinogen IX. Coproporphyrinogen III + Oxygen <=> Protoporphyrinogen IX + 2 CO2 + 2 H2O (R03220, EC 1.3.3.3). Catalysed by coproporphyrinogen III oxidase: hemF (L1P09_00150). Alternatively: Coproporphyrinogen III + 2 S-Adenosyl-L-methionine <=> Protoporphyrinogen IX + 2 CO2 + 2 L-Methionine + 2 5'-Deoxyadenosine (R06895, EC 1.3.98.3). Catalysed by oxygen-independent coproporphyrinogen III oxidase: hemN (L1P09_16900).
Step 9: Protoporphyrinogen IX => Protoporphyrin. Protoporphyrinogen IX + 3 Acceptor <=> Protoporphyrin + 3 Reduced acceptor (R12605, EC 1.3.99.-). Catalysed by protoporphyrinogen IX oxidase: hemJ (L1P09_02025).
Step 10: Protoporphyrin <=> Heme. Protoporphyrin + Fe2+ <=> Heme + 2 H+ (R00310, EC 4.98.1.1). Catalysed by protoporphyrin/coproporphyrin ferrochelatase: hemH (L1P09_03580).

Riboflavin biosynthesis, plants and bacteria, GTP => riboflavin/FMN/FAD (module M00125, complete in this genome):
Step 1: GTP <=> 2,5-Diamino-6-(5-phospho-D-ribosylamino)pyrimidin-4(3H)-one. GTP + 4 H2O <=> Formate + 2,5-Diamino-6-(5-phospho-D-ribosylamino)pyrimidin-4(3H)-one + 2 Orthophosphate (R00425, EC 3.5.4.25). Catalysed by GTP cyclohydrolase II: ribA (L1P09_02520); 3,4-dihydroxy 2-butanone 4-phosphate synthase / GTP cyclohydrolase II: L1P09_02490, L1P09_14830.
Step 2: 2,5-Diamino-6-(5-phospho-D-ribosylamino)pyrimidin-4(3H)-one <=> 5-Amino-6-(5'-phosphoribosylamino)uracil. 2,5-Diamino-6-(5-phospho-D-ribosylamino)pyrimidin-4(3H)-one + H2O <=> 5-Amino-6-(5'-phosphoribosylamino)uracil + Ammonia (R03459, EC 3.5.4.26). Catalysed by diaminohydroxyphosphoribosylaminopyrimidine deaminase / 5-amino-6-(5-phosphoribosylamino)uracil reductase: ribD (L1P09_02480).
Step 3: 5-Amino-6-(5'-phosphoribosylamino)uracil <=> 5-Amino-6-(5'-phospho-D-ribitylamino)uracil. 5-Amino-6-(5'-phospho-D-ribitylamino)uracil + NADP+ <=> 5-Amino-6-(5'-phosphoribosylamino)uracil + NADPH + H+ (R03458, EC 1.1.1.193). Catalysed by diaminohydroxyphosphoribosylaminopyrimidine deaminase / 5-amino-6-(5-phosphoribosylamino)uracil reductase: ribD.
Step 4: 5-Amino-6-(5'-phospho-D-ribitylamino)uracil <=> 5-Amino-6-(1-D-ribitylamino)uracil. 5-Amino-6-(5'-phospho-D-ribitylamino)uracil + H2O <=> 5-Amino-6-(1-D-ribitylamino)uracil + Orthophosphate (R07280, EC 3.1.3.104). Catalysed by FMN hydrolase / 5-amino-6-(5-phospho-D-ribitylamino)uracil phosphatase: L1P09_24325.
Step 5: New starting compound: D-Ribulose 5-phosphate <=> L-3,4-Dihydroxybutan-2-one 4-phosphate. D-Ribulose 5-phosphate <=> L-3,4-Dihydroxybutan-2-one 4-phosphate + Formate (R07281, EC 4.1.99.12). Catalysed by 3,4-dihydroxy 2-butanone 4-phosphate synthase: ribB (L1P09_02555); 3,4-dihydroxy 2-butanone 4-phosphate synthase / GTP cyclohydrolase II: L1P09_02490, L1P09_14830.
Step 6: 5-Amino-6-(1-D-ribitylamino)uracil + L-3,4-Dihydroxybutan-2-one 4-phosphate <=> 6,7-Dimethyl-8-(D-ribityl)lumazine. 5-Amino-6-(1-D-ribitylamino)uracil + L-3,4-Dihydroxybutan-2-one 4-phosphate <=> 6,7-Dimethyl-8-(D-ribityl)lumazine + 2 H2O + Orthophosphate (R04457, EC 2.5.1.78). Catalysed by 6,7-dimethyl-8-ribityllumazine synthase: ribE (L1P09_02495).
Step 7: 6,7-Dimethyl-8-(D-ribityl)lumazine <=> Riboflavin. 2 6,7-Dimethyl-8-(D-ribityl)lumazine <=> Riboflavin + 5-Amino-6-(1-D-ribitylamino)uracil (R00066, EC 2.5.1.9). Catalysed by riboflavin synthase: L1P09_02485, L1P09_11850.
Step 8: Riboflavin <=> FMN. ATP + Riboflavin <=> ADP + FMN (R00549, EC 2.7.1.26). Catalysed by riboflavin kinase / FMN adenylyltransferase: ribF (L1P09_02930).
Step 9: FMN <=> FAD. ATP + FMN <=> Diphosphate + FAD (R00161, EC 2.7.7.2). Catalysed by riboflavin kinase / FMN adenylyltransferase: ribF.

Ubiquinone biosynthesis, prokaryotes, chorismate (+ polyprenyl-PP) => ubiquinol (module M00117, complete in this genome):
Step 1: Chorismate <=> 4-Hydroxybenzoate. 4-Hydroxybenzoate + Pyruvate <=> Chorismate (R01302, EC 4.1.3.40). Catalysed by chorismate lyase: L1P09_24810.
Step 2: 4-Hydroxybenzoate + all-trans-Polyprenyl diphosphate <=> 4-Hydroxy-3-polyprenylbenzoate. all-trans-Polyprenyl diphosphate + 4-Hydroxybenzoate <=> 4-Hydroxy-3-polyprenylbenzoate + Diphosphate (R05000, EC 2.5.1.39). Catalysed by 4-hydroxybenzoate polyprenyltransferase: ubiA (L1P09_24815).
Step 3: 4-Hydroxy-3-polyprenylbenzoate <=> 2-Polyprenylphenol. 2-Polyprenylphenol + CO2 <=> 4-Hydroxy-3-polyprenylbenzoate (R04985, EC 4.1.1.98). Catalysed by 4-hydroxy-3-polyprenylbenzoate decarboxylase: ubiD (L1P09_24240); flavin prenyltransferase: ubiX (L1P09_02635).
Step 4: 2-Polyprenylphenol <=> 2-Polyprenyl-6-hydroxyphenol. 2-Polyprenylphenol + NADPH + H+ + Oxygen <=> 2-Polyprenyl-6-hydroxyphenol + NADP+ + H2O (R08768, EC 1.14.13.240). Catalysed by 2-polyprenylphenol 6-hydroxylase: L1P09_24165.
Step 5: 2-Polyprenyl-6-hydroxyphenol <=> 2-Polyprenyl-6-methoxyphenol. 2-Polyprenyl-6-hydroxyphenol + S-Adenosyl-L-methionine <=> 2-Polyprenyl-6-methoxyphenol + S-Adenosyl-L-homocysteine (R08769, EC 2.1.1.222). Catalysed by 2-polyprenyl-6-hydroxyphenyl methylase / 3-demethylubiquinone-9 3-methyltransferase: ubiG (L1P09_06095).
Step 6: 2-Polyprenyl-6-methoxyphenol <=> 2-Methoxy-6-all-trans-polyprenyl-1,4-benzoquinol. 2-Polyprenyl-6-methoxyphenol + Oxygen <=> 2-Methoxy-6-all-trans-polyprenyl-1,4-benzoquinol + H2O (R12658, EC 1.14.13.-). Catalysed by 2-octaprenyl-6-methoxyphenol hydroxylase: ubiH (L1P09_24175).
Step 7: 2-Methoxy-6-all-trans-polyprenyl-1,4-benzoquinol <=> 5-Methoxy-2-methyl-3-(all-trans-polyprenyl)benzene-1,4-diol. S-Adenosyl-L-methionine + 2-Methoxy-6-all-trans-polyprenyl-1,4-benzoquinol <=> S-Adenosyl-L-homocysteine + 5-Methoxy-2-methyl-3-(all-trans-polyprenyl)benzene-1,4-diol (R09737, EC 2.1.1.201). Catalysed by demethylmenaquinone methyltransferase / 2-methoxy-6-polyprenyl-1,4-benzoquinol methylase: ubiE (L1P09_23220).
Step 8: 5-Methoxy-2-methyl-3-(all-trans-polyprenyl)benzene-1,4-diol <=> 3-Demethylubiquinol. 5-Methoxy-2-methyl-3-(all-trans-polyprenyl)benzene-1,4-diol + Reduced acceptor + Oxygen <=> 3-Demethylubiquinol + Acceptor + H2O (R12067, EC 1.14.99.60). Catalysed by 3-demethoxyubiquinol 3-hydroxylase: coq7 (L1P09_02010).
Step 9: 3-Demethylubiquinol <=> Ubiquinol. S-Adenosyl-L-methionine + 3-Demethylubiquinol <=> S-Adenosyl-L-homocysteine + Ubiquinol (R12657, EC 2.1.1.64). Catalysed by 2-polyprenyl-6-hydroxyphenyl methylase / 3-demethylubiquinone-9 3-methyltransferase: ubiG.

Siroheme biosynthesis, glutamyl-tRNA => siroheme (module M00846, complete in this genome):
Step 1: L-Glutamyl-tRNA(Glu) <=> (S)-4-Amino-5-oxopentanoate. Reaction R04109 (hemA), as in step 2 of module M00121.
Step 2: (S)-4-Amino-5-oxopentanoate <=> 5-Aminolevulinate. Reaction R02272 (hemL), as in step 3 of module M00121.
Step 3: 5-Aminolevulinate <=> Porphobilinogen. Reaction R00036 (hemB), as in step 4 of module M00121.
Step 4: Porphobilinogen <=> Hydroxymethylbilane. Reaction R00084 (hemC), as in step 5 of module M00121.
Step 5: Hydroxymethylbilane <=> Uroporphyrinogen III. Reaction R03165 (L1P09_00780), as in step 6 of module M00121.
Step 6: Uroporphyrinogen III <=> Precorrin 2. 2 S-Adenosyl-L-methionine + Uroporphyrinogen III <=> 2 S-Adenosyl-L-homocysteine + Precorrin 2 (R03194, EC 2.1.1.107). Catalysed by uroporphyrin-III C-methyltransferase / precorrin-2 dehydrogenase / sirohydrochlorin ferrochelatase: cysG (L1P09_16150); uroporphyrin-III C-methyltransferase: cobA (L1P09_07400); uroporphyrin-III C-methyltransferase: L1P09_00785.
Step 7: Precorrin 2 <=> Sirohydrochlorin. Precorrin 2 + NAD+ <=> Sirohydrochlorin + NADH + H+ (R03947, EC 1.3.1.76). Catalysed by uroporphyrin-III C-methyltransferase / precorrin-2 dehydrogenase / sirohydrochlorin ferrochelatase: cysG.
Step 8: Sirohydrochlorin <=> Siroheme. Siroheme + 2 H+ <=> Fe2+ + Sirohydrochlorin (R02864, EC 4.99.1.4). Catalysed by uroporphyrin-III C-methyltransferase / precorrin-2 dehydrogenase / sirohydrochlorin ferrochelatase: cysG.

Shikimate pathway, phosphoenolpyruvate + erythrose-4P => chorismate (module M00022, complete in this genome):
Step 1: Phosphoenolpyruvate + D-Erythrose 4-phosphate <=> 2-Dehydro-3-deoxy-D-arabino-heptonate 7-phosphate. Phosphoenolpyruvate + D-Erythrose 4-phosphate + H2O <=> 2-Dehydro-3-deoxy-D-arabino-heptonate 7-phosphate + Orthophosphate (R01826, EC 2.5.1.54). Catalysed by 3-deoxy-7-phosphoheptulonate synthase: L1P09_09705, L1P09_13970, L1P09_18715.
Step 2: 2-Dehydro-3-deoxy-D-arabino-heptonate 7-phosphate <=> 3-Dehydroquinate. 2-Dehydro-3-deoxy-D-arabino-heptonate 7-phosphate <=> 3-Dehydroquinate + Orthophosphate (R03083, EC 4.2.3.4). Catalysed by 3-dehydroquinate synthase: aroB (L1P09_23615).
Step 3: 3-Dehydroquinate <=> 3-Dehydroshikimate. 3-Dehydroquinate <=> 3-Dehydroshikimate + H2O (R03084, EC 4.2.1.10). Catalysed by 3-dehydroquinate dehydratase II: aroQ (L1P09_02700), aroQ (L1P09_15000).
Step 4: 3-Dehydroshikimate <=> Shikimate. Shikimate + NADP+ <=> 3-Dehydroshikimate + NADPH + H+ (R02413, EC 1.1.1.25). Catalysed by shikimate dehydrogenase: aroE (L1P09_00155), aroE (L1P09_10325), L1P09_14700.
Step 5: Shikimate <=> Shikimate 3-phosphate. ATP + Shikimate <=> ADP + Shikimate 3-phosphate (R02412, EC 2.7.1.71). Catalysed by shikimate kinase: aroK (L1P09_23620).
Step 6: Shikimate 3-phosphate <=> 5-O-(1-Carboxyvinyl)-3-phosphoshikimate. Phosphoenolpyruvate + Shikimate 3-phosphate <=> Orthophosphate + 5-O-(1-Carboxyvinyl)-3-phosphoshikimate (R03460, EC 2.5.1.19). Catalysed by cyclohexadieny/prephenate dehydrogenase / 3-phosphoshikimate 1-carboxyvinyltransferase: L1P09_06120.
Step 7: 5-O-(1-Carboxyvinyl)-3-phosphoshikimate <=> Chorismate. 5-O-(1-Carboxyvinyl)-3-phosphoshikimate <=> Chorismate + Orthophosphate (R01714, EC 4.2.3.5). Catalysed by chorismate synthase: aroC (L1P09_06425).

Tryptophan biosynthesis, chorismate => tryptophan (module M00023, complete in this genome):
Step 1: Chorismate <=> Anthranilate. Chorismate + Ammonia <=> Anthranilate + Pyruvate + H2O (R00985, EC 4.1.3.27). Catalysed by anthranilate synthase component I: trpE (L1P09_01965); anthranilate synthase component II: L1P09_01975. Alternatively: Chorismate + L-Glutamine <=> Anthranilate + Pyruvate + L-Glutamate (R00986, EC 4.1.3.27). Catalysed by anthranilate synthase component I: trpE; anthranilate synthase component II: L1P09_01975.
Step 2: Anthranilate <=> N-(5-Phospho-D-ribosyl)anthranilate. N-(5-Phospho-D-ribosyl)anthranilate + Diphosphate <=> Anthranilate + 5-Phospho-alpha-D-ribose 1-diphosphate (R01073, EC 2.4.2.18). Catalysed by anthranilate phosphoribosyltransferase: trpD (L1P09_01980).
Step 3: N-(5-Phospho-D-ribosyl)anthranilate <=> 1-(2-Carboxyphenylamino)-1-deoxy-D-ribulose 5-phosphate (R03509, EC 5.3.1.24). Catalysed by phosphoribosylanthranilate isomerase: L1P09_07000.
Step 4: 1-(2-Carboxyphenylamino)-1-deoxy-D-ribulose 5-phosphate <=> Indoleglycerol phosphate. 1-(2-Carboxyphenylamino)-1-deoxy-D-ribulose 5-phosphate <=> Indoleglycerol phosphate + CO2 + H2O (R03508, EC 4.1.1.48). Catalysed by indole-3-glycerol phosphate synthase: trpC (L1P09_01985).
Step 5: Indoleglycerol phosphate <=> L-Tryptophan. L-Serine + Indoleglycerol phosphate <=> L-Tryptophan + D-Glyceraldehyde 3-phosphate + H2O (R02722, EC 4.2.1.20). Catalysed by tryptophan synthase alpha chain: trpA (L1P09_00185); tryptophan synthase beta chain: trpB (L1P09_00190).

Threonine biosynthesis, aspartate => homoserine => threonine (module M00018, complete in this genome):
Step 1: L-Aspartate <=> 4-Phospho-L-aspartate. ATP + L-Aspartate <=> ADP + 4-Phospho-L-aspartate (R00480, EC 2.7.2.4). Catalysed by aspartate kinase: L1P09_17630.
Step 2: 4-Phospho-L-aspartate <=> L-Aspartate 4-semialdehyde. L-Aspartate 4-semialdehyde + Orthophosphate + NADP+ <=> 4-Phospho-L-aspartate + NADPH + H+ (R02291, EC 1.2.1.11). Catalysed by aspartate-semialdehyde dehydrogenase: asd (L1P09_06965).
Step 3: L-Aspartate 4-semialdehyde <=> L-Homoserine. L-Homoserine + NAD+ <=> L-Aspartate 4-semialdehyde + NADH + H+ (R01773, EC 1.1.1.3). Catalysed by homoserine dehydrogenase: L1P09_04910. Alternatively: L-Homoserine + NADP+ <=> L-Aspartate 4-semialdehyde + NADPH + H+ (R01775, EC 1.1.1.3). Catalysed by homoserine dehydrogenase: L1P09_04910.
Step 4: L-Homoserine <=> O-Phospho-L-homoserine. ATP + L-Homoserine <=> ADP + O-Phospho-L-homoserine (R01771, EC 2.7.1.39). Catalysed by homoserine kinase type II: L1P09_00390.
Step 5: O-Phospho-L-homoserine <=> L-Threonine. O-Phospho-L-homoserine + H2O <=> L-Threonine + Orthophosphate (R01466, EC 4.2.3.1). Catalysed by threonine synthase: thrC (L1P09_04915).

Leucine biosynthesis, 2-oxoisovalerate => 2-oxoisocaproate (module M00432, complete in this genome):
Step 1: 3-Methyl-2-oxobutanoic acid + Acetyl-CoA <=> alpha-Isopropylmalate. alpha-Isopropylmalate + CoA <=> Acetyl-CoA + 3-Methyl-2-oxobutanoic acid + H2O (R01213, EC 2.3.3.13). Catalysed by 2-isopropylmalate synthase: leuA (L1P09_04730).
Step 2: alpha-Isopropylmalate <=> (2R,3S)-3-Isopropylmalate. alpha-Isopropylmalate <=> 2-Isopropylmaleate + H2O (R03968, EC 4.2.1.33). Catalysed by 3-isopropylmalate/(R)-2-methylmalate dehydratase large subunit: leuC (L1P09_06945); 3-isopropylmalate/(R)-2-methylmalate dehydratase small subunit: leuD (L1P09_06950). Then: (2R,3S)-3-Isopropylmalate <=> 2-Isopropylmaleate + H2O (R04001, EC 4.2.1.33). Catalysed by 3-isopropylmalate/(R)-2-methylmalate dehydratase large subunit: leuC; 3-isopropylmalate/(R)-2-methylmalate dehydratase small subunit: leuD.
Step 3: (2R,3S)-3-Isopropylmalate => 4-Methyl-2-oxopentanoate. (2R,3S)-3-Isopropylmalate + NAD+ <=> (2S)-2-Isopropyl-3-oxosuccinate + NADH + H+ (R04426, EC 1.1.1.85). Catalysed by 3-isopropylmalate dehydrogenase: leuB (L1P09_06960). Then: 4-Methyl-2-oxopentanoate + CO2 <=> (2S)-2-Isopropyl-3-oxosuccinate (R01652). Non-enzymatic.

dTDP-L-Rha biosynthesis, Glc-1P => dTDP-L-Rha (module M00793, complete in this genome):
Step 1: D-Glucose 1-phosphate <=> dTDP-glucose. dTTP + D-Glucose 1-phosphate <=> Diphosphate + dTDP-glucose (R02328, EC 2.7.7.24). Catalysed by glucose-1-phosphate thymidylyltransferase: rfbA (L1P09_06215).
Step 2: dTDP-glucose <=> dTDP-4-oxo-6-deoxy-D-glucose. dTDP-glucose <=> dTDP-4-oxo-6-deoxy-D-glucose + H2O (R06513, EC 4.2.1.46). Catalysed by dTDP-glucose 4,6-dehydratase: rfbB (L1P09_06225).
Step 3: dTDP-4-oxo-6-deoxy-D-glucose <=> dTDP-4-dehydro-beta-L-rhamnose (R06514, EC 5.1.3.13). Catalysed by dTDP-4-dehydrorhamnose 3,5-epimerase: rfbC (L1P09_01120), rfbC (L1P09_06210).
Step 4: dTDP-4-dehydro-beta-L-rhamnose <=> dTDP-L-rhamnose. dTDP-L-rhamnose + NADP+ <=> dTDP-4-dehydro-beta-L-rhamnose + NADPH + H+ (R02777, EC 1.1.1.133). Catalysed by dTDP-4-dehydrorhamnose reductase: L1P09_02410, rfbD (L1P09_06220).

Phenylalanine biosynthesis, chorismate => phenylpyruvate => phenylalanine (module M00024, complete in this genome):
Step 1: Chorismate <=> Prephenate (R01715, EC 5.4.99.5). Catalysed by chorismate mutase: L1P09_23400; chorismate mutase / prephenate dehydratase: pheA (L1P09_06115).
Step 2: Prephenate <=> Phenylpyruvate. Prephenate <=> Phenylpyruvate + H2O + CO2 (R01373, EC 4.2.1.51). Catalysed by chorismate mutase / prephenate dehydratase: pheA.
Step 3: Phenylpyruvate <=> L-Phenylalanine. L-Phenylalanine + 2-Oxoglutarate <=> Phenylpyruvate + L-Glutamate (R00694, EC 2.6.1.57, 2.6.1.9). Catalysed by histidinol-phosphate aminotransferase: hisC; aromatic-amino-acid transaminase: L1P09_10490, L1P09_18385.

Tyrosine biosynthesis, chorismate => arogenate => tyrosine (module M00040, complete in this genome):
Step 1: Chorismate <=> Prephenate. Reaction R01715 (L1P09_23400, pheA), as in step 1 of module M00024.
Step 2: Prephenate <=> L-Arogenate. Oxaloacetate + L-Arogenate <=> L-Aspartate + Prephenate (R01731, EC 2.6.1.57). Catalysed by aromatic-amino-acid transaminase: L1P09_10490, L1P09_18385.
Step 3: L-Arogenate <=> L-Tyrosine. L-Arogenate + NAD+ <=> L-Tyrosine + CO2 + NADH + H+ (R00732, EC 1.3.1.43). Catalysed by cyclohexadieny/prephenate dehydrogenase / 3-phosphoshikimate 1-carboxyvinyltransferase: L1P09_06120.

Cysteine biosynthesis, serine => cysteine (module M00021, complete in this genome):
Step 1: L-Serine <=> O-Acetyl-L-serine. L-Serine + Acetyl-CoA <=> O-Acetyl-L-serine + CoA (R00586, EC 2.3.1.30). Catalysed by serine O-acetyltransferase: L1P09_00935, cysE (L1P09_04040), L1P09_13375, L1P09_19600.
Step 2: O-Acetyl-L-serine + Hydrogen sulfide <=> L-Cysteine. O-Acetyl-L-serine + Hydrogen sulfide <=> L-Cysteine + Acetate (R00897, EC 2.5.1.47). Catalysed by cysteine synthase: cysK (L1P09_18105).

C5 isoprenoid biosynthesis, non-mevalonate pathway (module M00096, partly present):
Step 1: D-Glyceraldehyde 3-phosphate + Pyruvate <=> 1-Deoxy-D-xylulose 5-phosphate. Pyruvate + D-Glyceraldehyde 3-phosphate <=> 1-Deoxy-D-xylulose 5-phosphate + CO2 (R05636, EC 2.2.1.7). Catalysed by 1-deoxy-D-xylulose-5-phosphate synthase: dxs (L1P09_02540).
Step 2: 1-Deoxy-D-xylulose 5-phosphate <=> 2-C-Methyl-D-erythritol 4-phosphate. 2-C-Methyl-D-erythritol 4-phosphate + NADP+ <=> 1-Deoxy-D-xylulose 5-phosphate + NADPH + H+ (R05688, EC 1.1.1.267). Catalysed by 1-deoxy-D-xylulose-5-phosphate reductoisomerase: ispC (L1P09_05275).
Step 3: 2-C-Methyl-D-erythritol 4-phosphate <=> 4-(Cytidine 5'-diphospho)-2-C-methyl-D-erythritol. 2-C-Methyl-D-erythritol 4-phosphate + CTP <=> 4-(Cytidine 5'-diphospho)-2-C-methyl-D-erythritol + Diphosphate (R05633, EC 2.7.7.60). Catalysed by 2-C-methyl-D-erythritol 4-phosphate cytidylyltransferase: ispD (L1P09_05350).
Step 4: 4-(Cytidine 5'-diphospho)-2-C-methyl-D-erythritol <=> 2-Phospho-4-(cytidine 5'-diphospho)-2-C-methyl-D-erythritol. 4-(Cytidine 5'-diphospho)-2-C-methyl-D-erythritol + ATP <=> 2-Phospho-4-(cytidine 5'-diphospho)-2-C-methyl-D-erythritol + ADP (R05634, EC 2.7.1.148). Catalysed by 4-diphosphocytidyl-2-C-methyl-D-erythritol kinase: ispE (L1P09_03490).
Step 5: 2-Phospho-4-(cytidine 5'-diphospho)-2-C-methyl-D-erythritol <=> 2-C-Methyl-D-erythritol 2,4-cyclodiphosphate. 2-Phospho-4-(cytidine 5'-diphospho)-2-C-methyl-D-erythritol <=> 2-C-Methyl-D-erythritol 2,4-cyclodiphosphate + CMP (R05637, EC 4.6.1.12). Catalysed by 2-C-methyl-D-erythritol 2,4-cyclodiphosphate synthase: ispF (L1P09_05370).
Step 6: 2-C-Methyl-D-erythritol 2,4-cyclodiphosphate <=> 1-Hydroxy-2-methyl-2-butenyl 4-diphosphate. 2-C-Methyl-D-erythritol 2,4-cyclodiphosphate + 2 Reduced ferredoxin <=> 1-Hydroxy-2-methyl-2-butenyl 4-diphosphate + H2O + 2 Oxidized ferredoxin (R08689, EC 1.17.7.1). Catalysed by (E)-4-hydroxy-3-methylbut-2-enyl-diphosphate synthase: ispG (L1P09_04105). Alternatively: 1-Hydroxy-2-methyl-2-butenyl 4-diphosphate + H2O + Oxidized flavodoxin <=> 2-C-Methyl-D-erythritol 2,4-cyclodiphosphate + Reduced flavodoxin (R10859, EC 1.17.7.3). Catalysed by (E)-4-hydroxy-3-methylbut-2-enyl-diphosphate synthase: ispG.
Step 7: 1-Hydroxy-2-methyl-2-butenyl 4-diphosphate <=> Isopentenyl diphosphate. 1-Hydroxy-2-methyl-2-butenyl 4-diphosphate + 2 Reduced ferredoxin + 2 H+ <=> Isopentenyl diphosphate + 2 Oxidized ferredoxin + H2O (R05884, EC 1.17.7.4). Catalysed by 4-hydroxy-3-methylbut-2-en-1-yl diphosphate reductase: ispH (L1P09_02950).
Step 8: Isopentenyl diphosphate <=> Dimethylallyl diphosphate. Reaction R01123. No gene is listed for this step.

Lysine biosynthesis, DAP aminotransferase pathway, aspartate => lysine (module M00527, partly present):
Step 1: L-Aspartate <=> 4-Phospho-L-aspartate. Reaction R00480 (L1P09_17630), as in step 1 of module M00018.
Step 2: 4-Phospho-L-aspartate <=> L-Aspartate 4-semialdehyde. Reaction R02291 (asd), as in step 2 of module M00018.
Step 3: L-Aspartate 4-semialdehyde <=> (2S,4S)-4-Hydroxy-2,3,4,5-tetrahydrodipicolinate. L-Aspartate 4-semialdehyde + Pyruvate <=> (2S,4S)-4-Hydroxy-2,3,4,5-tetrahydrodipicolinate + H2O (R10147, EC 4.3.3.7). Catalysed by 4-hydroxy-tetrahydrodipicolinate synthase: dapA (L1P09_06520), L1P09_07265, dapA (L1P09_14300).
Step 4: (2S,4S)-4-Hydroxy-2,3,4,5-tetrahydrodipicolinate <=> 2,3,4,5-Tetrahydrodipicolinate. 2,3,4,5-Tetrahydrodipicolinate + NAD+ + H2O <=> (2S,4S)-4-Hydroxy-2,3,4,5-tetrahydrodipicolinate + NADH + H+ (R04198, EC 1.17.1.8). Catalysed by 4-hydroxy-tetrahydrodipicolinate reductase: dapB (L1P09_21745). Alternatively: 2,3,4,5-Tetrahydrodipicolinate + NADP+ + H2O <=> (2S,4S)-4-Hydroxy-2,3,4,5-tetrahydrodipicolinate + NADPH + H+ (R04199, EC 1.17.1.8). Catalysed by 4-hydroxy-tetrahydrodipicolinate reductase: dapB.
Step 5: 2,3,4,5-Tetrahydrodipicolinate <=> LL-2,6-Diaminoheptanedioate. Reaction R07613. No gene is listed for this step.
Step 6: LL-2,6-Diaminoheptanedioate <=> meso-2,6-Diaminoheptanedioate (R02735, EC 5.1.1.7). Catalysed by diaminopimelate epimerase: dapF (L1P09_24310).
Step 7: meso-2,6-Diaminoheptanedioate <=> L-Lysine. meso-2,6-Diaminoheptanedioate <=> L-Lysine + CO2 (R00451, EC 4.1.1.20). Catalysed by diaminopimelate decarboxylase: lysA (L1P09_07335), lysA (L1P09_24305).

Glyoxylate cycle (module M00012, partly present):
Step 1: Acetyl-CoA + Oxaloacetate <=> Citrate. Citrate + CoA <=> Acetyl-CoA + H2O + Oxaloacetate (R00351, EC 2.3.3.1, 2.3.3.5). Catalysed by citrate synthase: gltA (L1P09_16560); 2-methylcitrate synthase: prpC (L1P09_09760).
Step 2: Citrate <=> cis-Aconitate. Citrate <=> cis-Aconitate + H2O (R01325, EC 4.2.1.3). Catalysed by aconitate hydratase 2 / 2-methylisocitrate dehydratase: acnB (L1P09_09775); aconitate hydratase A / 2-methylisocitrate dehydratase: acnA (L1P09_07775).
Step 3: cis-Aconitate <=> Isocitrate. Isocitrate <=> cis-Aconitate + H2O (R01900, EC 4.2.1.3). Catalysed by aconitate hydratase 2 / 2-methylisocitrate dehydratase: acnB; aconitate hydratase A / 2-methylisocitrate dehydratase: acnA.
